One subsystem of AGORA 1.03 Leuconostoc mesenteroides subsp. cremoris ATCC 19254, a genome-scale metabolic model of Leuconostoc mesenteroides subsp. cremoris ATCC 19254: 3 reactions and 2 genes.

reaction | equation | compartment | EC | gene rule | PMID
prephenate dehydrogenase | NAD+ + Prephenate → 3-(4-hydroxyphenyl)pyruvate + CO2 + NADH | cytosol | 1.3.1.12 | 586220.3.peg.506 | -
Tyrosine Transaminase | 2-Oxoglutarate + L-tyrosine ⇌ 3-(4-hydroxyphenyl)pyruvate + L-glutamate(1-) | cytosol | 2.6.1.1, 2.6.1.5, 2.6.1.57 | 586220.3.peg.369 | -
PrephenateNADP+ oxidoreductase(decarboxylating) | NADP+ + Prephenate → 3-(4-hydroxyphenyl)pyruvate + CO2 + NADPH | cytosol | 1.3.1.13 | 586220.3.peg.506 | -

Genes: 586220.3.peg.506, 586220.3.peg.369

Subsystem: Tyrosine metabolism